De Novo Triacylglycerol Biosynthesis TG(24:0/20:2(11Z,14Z)/20:4(5Z,8Z,11Z,14Z)) (SMP0037007, PW037909)

Organism: Homo sapiens
Category: Metabolic

Description:
A triglyceride (TG, triacylglycerol, TAG, or triacylglyceride) is an ester derived from glycerol and three fatty acids. Triglycerides are the main constituents of body fat in humans and other animals, as well as vegetable fat. They are also present in the blood to enable the bidirectional transference of adipose fat and blood glucose from the liver, and are a major component of human skin oils. (Wikipedia) De novo biosynthesis of triglycerides is also known as the phosphatidic acid pathway, and it is mainly associated with the liver and adipose tissue. All membrane-localized enzymes are coloured dark green in the image. First, dihydroxyacetone phosphate (or glycerone phosphate) from glycolysis is used by the cytosolic enzyme glycerol-3-phosphate dehydrogenase [NAD(+)] to synthesize sn-glycerol 3-phosphate. Second, the mitochondrial outer membrane enzyme glycerol-3-phosphate acyltransferase esterifies an acyl-group to the sn-1 position of sn-glycerol 3-phosphate to form 1-acyl-sn-glycerol 3-phosphate (lysophosphatidic acid or LPA). The next three steps are localized to the endoplasmic reticulum membrane. The enzyme 1-acyl-sn-glycerol-3-phosphate acyltransferase converts LPA into phosphatidic acid (1,2-diacyl-sn-glycerol 3-phosphate) by esterifying an acyl-group to the sn-2 position of the glycerol backbone. Next, magnesium-dependent phosphatidate phosphatase catalyzes the conversion of phosphatidic acid into diacylglycerol. Last, the enzyme diacylglycerol O-acyltransferase synthesizes triacylglycerol from diacylglycerol and a fatty acyl-CoA.

Proteins:
Glycerol-3-phosphate acyltransferase 1, mitochondrial (GPAM, Q9HCL2); Glycerol-3-phosphate dehydrogenase [NAD(+)], cytoplasmic (GPD1, P21695); 1-acyl-sn-glycerol-3-phosphate acyltransferase alpha (AGPAT1, Q99943); Diacylglycerol O-acyltransferase 1 (DGAT1, O75907); Phosphatidate phosphatase LPIN1 (LPIN1, Q14693)

Metabolites:
Arachidonyl-CoA; Coenzyme A; DG(24:0/20:2(11Z,14Z)/0:0); Dihydroxyacetone phosphate; Eicosadienoyl-CoA; Glycerol 3-phosphate; Hydrogen Ion; LPA(24:0/0:0); NAD; NADH; PA(24:0/20:2(11Z,14Z)); Phosphate; TG(24:0/20:2(11Z,14Z)/20:4(5Z,8Z,11Z,14Z)); Tetracosanoyl-CoA; Water

Reactions and transport:
1. NADH + Dihydroxyacetone phosphate + Hydrogen Ion => NAD + Glycerol 3-phosphate; enzyme: Glycerol-3-phosphate dehydrogenase [NAD(+)], cytoplasmic (GPD1)
2. Tetracosanoyl-CoA + Glycerol 3-phosphate => Coenzyme A + LPA(24:0/0:0); enzyme: Glycerol-3-phosphate acyltransferase 1, mitochondrial (GPAM)
3. LPA(24:0/0:0) + Eicosadienoyl-CoA => Coenzyme A + PA(24:0/20:2(11Z,14Z)); enzyme: 1-acyl-sn-glycerol-3-phosphate acyltransferase alpha (AGPAT1)
4. Water + PA(24:0/20:2(11Z,14Z)) => Phosphate + DG(24:0/20:2(11Z,14Z)/0:0); enzyme: Phosphatidate phosphatase LPIN1 (LPIN1)
5. Arachidonyl-CoA + DG(24:0/20:2(11Z,14Z)/0:0) => TG(24:0/20:2(11Z,14Z)/20:4(5Z,8Z,11Z,14Z)) + Coenzyme A; enzyme: Diacylglycerol O-acyltransferase 1 (DGAT1)

Linked pathways:
Glycolysis via Dihydroxyacetone phosphate

References:
PMID 18238778, PMID 21873652, PMID 16214399, PMID 8944226, PMID 24549054, PMID 7772607, PMID 14702039, PMID 17974005